DNA replication - Francisella tularensis subsp. holarctica FTNF002-00
KEGG pathway fta03030
Organism: Francisella tularensis subsp. holarctica FTNF002-00 (Prokaryotes > Bacteria > other Gammaproteobacteria > Francisella)
Projected from a reference pathway through KEGG orthologs, so not all of it need apply to this organism.
Class: Genetic Information Processing > Replication and repair

[Genes]
  dnaQ (FTA_1057): DNA polymerase III, epsilon subunit [K02342; EC 2.7.7.7]
  dnaE (FTA_0498): DNA polymerase III alpha subunit [K02337; EC 2.7.7.7]
  dnaX (FTA_2012): DNA polymerase III, gamma/tau subunits [K02343; EC 2.7.7.7]
  FTA_1690: hypothetical protein [K02341; EC 2.7.7.7]
  holA (FTA_2005): DNA polymerase III, delta subunit [K02340; EC 2.7.7.7]
  FTA_0225: putative DNA polymerase III chi subunit [K02339; EC 2.7.7.7]
  dnaN (FTA_0003): DNA polymerase III, beta subunit [K02338; EC 2.7.7.7]
  dnaB (FTA_1084): replicative DNA helicase [K02314; EC 5.6.2.3]
  dnaG (FTA_1109): DNA primase [K02316; EC 2.7.7.101]
  FTA_0016: single-stranded DNA binding protein [K03111]
  rnhA (FTA_0906): RNase H [K03469; EC 3.1.26.4]
  rnhB (FTA_1248): ribonuclease HII [K03470; EC 3.1.26.4]
  polA (FTA_1763): multifunctional DNA polymerase I [K02335; EC 2.7.7.7]
  ligA (FTA_0711): DNA ligase, NAD-dependent [K01972; EC 6.5.1.2]
